Vitamin B6 metabolism in Staphylococcus aureus subsp. aureus NCTC 8325
Subsystem of 93061.132 (emmamglass/PATHGENN), a genome-scale metabolic model of Staphylococcus aureus subsp. aureus NCTC 8325. It holds 7 reactions and 8 genes.
The model file names no subsystems; reactions are grouped by the subsystem or pathway that their identifiers have in BiGG, VMH, KEGG or MetaCyc, so a group may be only a fragment of its pathway.
Identifiers like pcay:FRD00_18030 are KEGG genes, often of other species, which seem to stand in for this genome's matching genes.

1. PYRIDOXINE-4-DEHYDROGENASE-RXN (rxn38275_c), EC 1.1.1.65
   Pyridoxol + NADP ⇌ Pyridoxal + NADPH + H+  (cytosol)
   Genes: pcay:FRD00_18030 or eda:GWR55_17120 or lcy:LC20004_06985

2. Rxnbwi-11.D (rxn38691_c), EC 2.7.1.35
   ATP + Pyridoxal ⇌ Pyridoxal phosphate + ADP + H+  (cytosol)
   Genes: rsk:RSKD131_0231 or sau:SA0537

3. O-Phospho-4-hydroxy-L-threonine phospho-lyase (adding water) (rxn03446_c), EC 4.2.3.1
   4-(Phosphonooxy)-threonine + H2O → 4-Hydroxy-L-threonine + Phosphate  (cytosol)
   Genes: cfm:BJL90_20215 or sam:MW1216

4. 2.7.1.35 (Plastidal) (rxn38692_c), EC 2.7.1.-
   ATP + Pyridoxol ⇌ Pyridoxine phosphate + ADP + H+  (cytosol)
   Genes: rsk:RSKD131_0231 or sau:SA0537

5. 2.7.1.35 (Plastidal) (rxn38694_c)
   PM + ATP ⇌ Pyridoxamine phosphate + ADP + H+  (cytosol)
   Genes: rsk:RSKD131_0231 or sau:SA0537

6. NAD-dependent threonine 4-phosphate dehydrogenase (rxn03951_c), EC 1.1.1.262
   NAD + 4-(Phosphonooxy)-threonine ⇌ 2-Amino-3-oxo-4-phosphonooxybutyrate + NADH + H+  (cytosol)
   Genes: rhj:HZY79_12550

7. rxn05116 (rxn05116_c)
   H+ + 2-Amino-3-oxo-4-phosphonooxybutyrate → 3-Amino-2-oxopropyl phosphate + CO2  (cytosol)
   Genes: rhj:HZY79_12550

Genes: pcay:FRD00_18030, eda:GWR55_17120, lcy:LC20004_06985, cfm:BJL90_20215, sam:MW1216, rsk:RSKD131_0231, sau:SA0537, rhj:HZY79_12550